Automatically generated from KEGG database (eljungqvist/eciGEL): Pentose phosphate pathway
Organism: an organism or community that the file does not name
12 reactions and 9 genes.

1. ATP:D-ribose 5-phosphotransferase, EC 2.7.1.15
   ATP + D-Ribose -> ADP + H+ + D-Ribose 5-phosphate  (cytosol)
   Genes: IB49_08685
   Rhea 13700; KEGG R01051
   Note: Included by getKEGGModelForOrganism (using HMMs)

2. beta-D-Glucose:NADP+ 1-oxoreductase, EC 1.1.1.47
   NADP+ + beta-D-Glucose -> NADPH + H+ + D-Glucono-1,5-lactone  (cytosol)
   Genes: IB49_16180
   Rhea 13648; KEGG R01521
   Note: Included by getKEGGModelForOrganism (using HMMs)

3. 2-amino-2-deoxy-D-gluconate ammonia-lyase (isomerizing; 2-dehydro-3-deoxy-D-gluconate-forming), EC 4.3.1.9
   2-Amino-2-deoxy-D-gluconate -> Ammonia + H+ + 2-Dehydro-3-deoxy-D-gluconate  (cytosol)
   Genes: IB49_07485
   Rhea 12491; KEGG R01544
   Note: Included by getKEGGModelForOrganism (using HMMs)

4. ATP:2-dehydro-3-deoxy-D-gluconate 6-phosphotransferase, EC 2.7.1.45, 2.7.1.178
   ATP + 2-Dehydro-3-deoxy-D-gluconate -> ADP + H+ + 2-Dehydro-3-deoxy-6-phospho-D-gluconate  (cytosol)
   Genes: IB49_01640
   Rhea 14800; KEGG R01541
   Note: Included by getKEGGModelForOrganism (using HMMs)

5. 2-dehydro-3-deoxy-6-phospho-D-gluconate D-glyceraldehyde-3-phosphate-lyase (pyruvate-forming), EC 4.1.2.14, 4.1.2.55
   2-Dehydro-3-deoxy-6-phospho-D-gluconate <-> Pyruvate + D-Glyceraldehyde 3-phosphate  (cytosol)
   Genes: IB49_01635
   Rhea 17092; KEGG R05605
   Note: Included by getKEGGModelForOrganism (using HMMs)

6. 2-deoxy-D-ribose-5-phosphate acetaldehyde-lyase (D-glyceraldehyde-3-phosphate-forming), EC 4.1.2.4
   2-Deoxy-D-ribose 5-phosphate <-> Acetaldehyde + D-Glyceraldehyde 3-phosphate  (cytosol)
   Genes: IB49_04300
   Rhea 12824; KEGG R01066
   Note: Included by getKEGGModelForOrganism (using HMMs)

7. D-gluconate:NADP+ 2-oxidoreductase, EC 1.1.1.215
   NADP+ + D-Gluconic acid <-> NADPH + H+ + 2-Keto-D-gluconic acid  (cytosol)
   Genes: IB49_06925
   Rhea 16656; KEGG R01739
   Note: Included by getKEGGModelForOrganism (using HMMs)

8. ATP:2-dehydro-D-gluconate 6-phosphate, EC 2.7.1.13
   ATP + 2-Keto-D-gluconic acid -> ADP + H+ + 6-Phospho-2-dehydro-D-gluconate  (cytosol)
   Genes: IB49_01640
   Rhea 10791; KEGG R02658
   Note: Included by getKEGGModelForOrganism (using HMMs)

9. 2-deoxy-D-ribose 1-phosphate 1,5-phosphomutase, EC 5.4.2.7
   2-Deoxy-D-ribose 1-phosphate <-> 2-Deoxy-D-ribose 5-phosphate  (cytosol)
   Genes: IB49_03370
   Rhea 27661; KEGG R02749
   Note: Included by getKEGGModelForOrganism (using HMMs)

10. Deoxyribokinase, EC 2.7.1.15
   ATP + Deoxyribose -> ADP + H+ + 2-Deoxy-D-ribose 5-phosphate  (cytosol)
   Genes: IB49_08685
   Rhea 30874; KEGG R02750
   Note: Included by getKEGGModelForOrganism (using HMMs)

11. D-glyceraldehyde:NADP+ oxidoreductase, EC 1.2.1.89
   H2O + NADP+ + D-Glyceraldehyde -> NADPH + 2 H+ + D-Glycerate  (cytosol)
   Genes: IB49_11230
   Rhea 40166; KEGG R10615
   Note: Included by getKEGGModelForOrganism (using HMMs)

12. 6-Phospho-D-glucono-1,5-lactone lactonohydrolase
   H2O + D-Glucono-1,5-lactone 6-phosphate -> H+ + 6-Phospho-D-gluconate  (cytosol)

Genes: IB49_08685, IB49_04300, IB49_16180, IB49_01640, IB49_07485, IB49_06925, IB49_03370, IB49_01635, IB49_11230